pairedModel_I3M17_Kbase.sbml_C1R06_Kbase (ashi198/FBA_analysis): Reactions with no subsystem (part 1 of 14)
Organism: an organism or community that the file does not name
1990 reactions.

1. S malate NAD plus oxidoreductase (I3M17_Kbase.sbml_R_rxn00248_c0)
   NAD + L Malate ⇌ H plus + NADH + Oxaloacetate  (cytosol_0)
   Note: PROTEIN_ASSOCIATION:((I3M17.fsa_assembly.RAST.CDS.2406 or I3M17.fsa_assembly.RAST.CDS.4345) or I3M17.fsa_assembly.RAST.CDS.4725)

2. ATP oxaloacetate carboxy lyase transphosphorylatingphosphoenolpyruvate forming (I3M17_Kbase.sbml_R_rxn00247_c0)
   ATP + Oxaloacetate → ADP + CO2 + Phosphoenolpyruvate  (cytosol_0)
   Note: PROTEIN_ASSOCIATION:I3M17.fsa_assembly.RAST.CDS.5113

3. ATP pyruvate 2 O phosphotransferase (I3M17_Kbase.sbml_R_rxn00148_c0)
   H plus + ADP + Phosphoenolpyruvate → ATP + Pyruvate  (cytosol_0)
   Note: PROTEIN_ASSOCIATION:I3M17.fsa_assembly.RAST.CDS.725

4. Lactate NAD plus oxidoreductase (I3M17_Kbase.sbml_R_rxn00500_c0)
   NAD + D Lactate ⇌ H plus + NADH + Pyruvate  (cytosol_0)
   Note: PROTEIN_ASSOCIATION:I3M17.fsa_assembly.RAST.CDS.2653

5. pyruvate thiamin diphosphate acetaldehydetransferase decarboxylating (I3M17_Kbase.sbml_R_rxn00011_c0)
   H plus + TPP + Pyruvate → CO2 + 2 Hydroxyethyl ThPP  (cytosol_0)
   Note: PROTEIN_ASSOCIATION:((I3M17.fsa_assembly.RAST.CDS.4743 and I3M17.fsa_assembly.RAST.CDS.4744) or (I3M17.fsa_assembly.RAST.CDS.840 and I3M17.fsa_assembly.RAST.CDS.4370))

6. R03270 (I3M17_Kbase.sbml_R_rxn02342_c0)
   Lipoamide + 2 Hydroxyethyl ThPP → TPP + S Acetyldihydrolipoamide  (cytosol_0)
   Note: PROTEIN_ASSOCIATION:(I3M17.fsa_assembly.RAST.CDS.840 and I3M17.fsa_assembly.RAST.CDS.4370)

7. R03316 (I3M17_Kbase.sbml_R_rxn02376_c0)
   Lipoamide + 3 Carboxy 1 hydroxypropyl ThPP ⇌ TPP + S Succinyldihydrolipoamide  (cytosol_0)
   Note: PROTEIN_ASSOCIATION:I3M17.fsa_assembly.RAST.CDS.3052

8. R00621 (I3M17_Kbase.sbml_R_rxn00441_c0)
   H plus + TPP + 2 Oxoglutarate → CO2 + 3 Carboxy 1 hydroxypropyl ThPP  (cytosol_0)
   Note: PROTEIN_ASSOCIATION:I3M17.fsa_assembly.RAST.CDS.3052

9. R07600 (I3M17_Kbase.sbml_R_rxn07431_c0)
   Lipoamide + 2 Methyl 1 hydroxypropyl TPP ⇌ TPP + S 2 Methylpropionyl dihydrolipoamide  (cytosol_0)
   Note: PROTEIN_ASSOCIATION:(I3M17.fsa_assembly.RAST.CDS.3000 and I3M17.fsa_assembly.RAST.CDS.3000)

10. R07603 (I3M17_Kbase.sbml_R_rxn07434_c0)
   H plus + TPP + 3MOP → CO2 + 2 Methyl 1 hydroxybutyl TPP  (cytosol_0)
   Note: PROTEIN_ASSOCIATION:(I3M17.fsa_assembly.RAST.CDS.3000 and I3M17.fsa_assembly.RAST.CDS.3000)

11. R07604 (I3M17_Kbase.sbml_R_rxn07435_c0)
   Lipoamide + 2 Methyl 1 hydroxybutyl TPP ⇌ TPP + S 2 Methylbutanoyl dihydrolipoamide E  (cytosol_0)
   Note: PROTEIN_ASSOCIATION:(I3M17.fsa_assembly.RAST.CDS.3000 and I3M17.fsa_assembly.RAST.CDS.3000)

12. R07602 (I3M17_Kbase.sbml_R_rxn07433_c0)
   Lipoamide + 3 Methyl 1 hydroxybutyl TPP ⇌ TPP + S 3 Methylbutanoyl dihydrolipoamide E  (cytosol_0)
   Note: PROTEIN_ASSOCIATION:(I3M17.fsa_assembly.RAST.CDS.3000 and I3M17.fsa_assembly.RAST.CDS.3000)

13. R07599 (I3M17_Kbase.sbml_R_rxn07430_c0)
   H plus + TPP + 3 Methyl 2 oxobutanoate → 2 Methyl 1 hydroxypropyl TPP + CO2  (cytosol_0)
   Note: PROTEIN_ASSOCIATION:(I3M17.fsa_assembly.RAST.CDS.3000 and I3M17.fsa_assembly.RAST.CDS.3000)

14. R07601 (I3M17_Kbase.sbml_R_rxn07432_c0)
   H plus + TPP + 4MOP → CO2 + 3 Methyl 1 hydroxybutyl TPP  (cytosol_0)
   Note: PROTEIN_ASSOCIATION:(I3M17.fsa_assembly.RAST.CDS.3000 and I3M17.fsa_assembly.RAST.CDS.3000)

15. S 2 Aceto 2 hydroxybutanoate pyruvate lyase carboxylating (I3M17_Kbase.sbml_R_rxn03194_c0)
   2 Hydroxyethyl ThPP + 2 Oxobutyrate ⇌ TPP + 2 Aceto 2 hydroxybutanoate  (cytosol_0)
   Note: PROTEIN_ASSOCIATION:(I3M17.fsa_assembly.RAST.CDS.4743 and I3M17.fsa_assembly.RAST.CDS.4744)

16. GramNegativeBiomass auto biomass (I3M17_Kbase.sbml_bio1)
   0.00280616 TPP + 0.179456 L Serine + 0.00280616 CoA + 40.1102 ATP + 0.00280616 UDP N acetylglucosamine + 0.00280616 NAD + 0.0123374 dCTP + 0.00280616 NADP + 35.5403 H2O + 0.00280616 ACP + DNA replication + 0.00280616 Ubiquinone 8 + 0.50987 Glycine + 0.200831 L Aspartate + 0.135407 GTP + 0.00280616 Sulfate + 0.0841036 CTP + 0.0761465 L Cysteine + 0.219088 L Glutamate + 0.00280616 10 Formyltetrahydrofolate + 0.00280616 5 Methyltetrahydrofolate + 0.00280616 S Adenosyl L methionine + 0.0197078 dATP + 0.154519 L Phenylalanine + 0.427934 L Alanine + 0.00280616 Pyridoxal phosphate + 0.219088 L Glutamine + 0.200831 L Asparagine + 0.00280616 Menaquinone 8 + 0.00280616 2 Demethylmenaquinone 8 + 0.0311453 phosphatidylethanolamine dioctadecanoyl + 0.00280616 Ca2 plus + 0.00280616 Cu2 plus + 0.00280616 Tetrahydrofolate + 0.246697 L Arginine + 0.0908319 UTP + 0.0197078 TTP + 0.184355 L Proline + 0.0123374 dGTP + 0.00280616 K plus + 0.120677 L Tyrosine + 0.127801 L Methionine + 0.00280616 Heme + 0.00280616 Riboflavin + 0.00280616 FMN + 0.241799 L Isoleucine + 0.211073 L Threonine + RNA transcription + 0.352233 L Valine + 0.0472019 L Tryptophan + 0.375389 L Leucine + 0.00280616 BIOT + Protein biosynthesis + 0.0792636 L Histidine + 0.00280616 FAD + 0.285438 L Lysine + 0.00280616 Mg + 0.00280616 Fe2 plus + 0.00280616 Co2 plus + 0.00280616 Putrescine + 0.00280616 GSH + 0.00280616 Zn2 plus + 0.00280616 fe3 + 0.00280616 Cl + 0.00280616 Calomide + 0.00280616 Siroheme + 0.0250106 Bactoprenyl diphosphate + 0.0250106 Peptidoglycan polymer n subunits + 0.0250106 core oligosaccharide lipid A + 0.0311453 Phosphatidylglycerol dioctadecanoyl + 0.00280616 Mn2 plus + 0.00280616 Spermidine + 0.0311453 Stearoylcardiolipin B subtilis → 0.484608 PPi + 40 H plus + 40 ADP + 39.9972 Phosphate + 0.00280616 apo ACP + 0.00280616 Cobinamide + 0.0250106 Peptidoglycan polymer n 1 subunits + 0.00280616 Dimethylbenzimidazole + Biomass  (cytosol_0)
   Note: PROTEIN_ASSOCIATION:
PROTEIN_CLASS:

17. S 3 Hydroxybutanoyl CoA NADP plus oxidoreductase (I3M17_Kbase.sbml_R_rxn01452_c0)
   H plus + NADPH + Acetoacetyl CoA → NADP + S 3 Hydroxybutyryl CoA  (cytosol_0)
   Note: PROTEIN_ASSOCIATION:I3M17.fsa_assembly.RAST.CDS.4197

18. S 3 Hydroxybutanoyl CoA hydro lyase (I3M17_Kbase.sbml_R_rxn02167_c0)
   S 3 Hydroxybutyryl CoA → H2O + Crotonyl CoA  (cytosol_0)
   Note: PROTEIN_ASSOCIATION:I3M17.fsa_assembly.RAST.CDS.823

19. Butanoyl CoA oxygen 2 oxidoreductase (I3M17_Kbase.sbml_R_rxn00872_c0)
   Crotonyl CoA + FADH2 → H plus + FAD + Butyryl CoA  (cytosol_0)
   Note: PROTEIN_ASSOCIATION:I3M17.fsa_assembly.RAST.CDS.4593

20. oxalosuccinate carboxy lyase 2 oxoglutarate forming (I3M17_Kbase.sbml_R_rxn00199_c0)
   H plus + Oxalosuccinate → CO2 + 2 Oxoglutarate  (cytosol_0)
   Note: PROTEIN_ASSOCIATION:(I3M17.fsa_assembly.RAST.CDS.825 or I3M17.fsa_assembly.RAST.CDS.2756)

21. 5 Amino 2 oxopentanoate 2 oxoglutarate aminotransferase (I3M17_Kbase.sbml_R_rxn02320_c0)
   2 Oxoglutarate + L histidinol phosphate ⇌ L Glutamate + imidazole acetol phosphate  (cytosol_0)
   Note: PROTEIN_ASSOCIATION:I3M17.fsa_assembly.RAST.CDS.1405

22. ATP L glutamate 5 phosphotransferase (I3M17_Kbase.sbml_R_rxn00179_c0)
   ATP + L Glutamate → ADP + L Glutamyl 5 phosphate  (cytosol_0)
   Note: PROTEIN_ASSOCIATION:I3M17.fsa_assembly.RAST.CDS.1668

23. L glutamate 5 semialdehyde NADP plus 5 oxidoreductase phosphorylating (I3M17_Kbase.sbml_R_rxn02373_c0)
   H plus + NADPH + L Glutamyl 5 phosphate → NADP + Phosphate + L Glutamate5 semialdehyde  (cytosol_0)
   Note: PROTEIN_ASSOCIATION:I3M17.fsa_assembly.RAST.CDS.1667

24. R03314 (I3M17_Kbase.sbml_R_rxn02374_c0)
   L Glutamate5 semialdehyde → H plus + H2O + 1 Pyrroline 5 carboxylate  (cytosol_0)
   Note: PROTEIN_ASSOCIATION:Unknown

25. dihydrolipoylprotein NAD plus oxidoreductase (I3M17_Kbase.sbml_R_rxn06493_c0)
   NAD + Dihydrolipolprotein ⇌ H plus + NADH + Lipoylprotein  (cytosol_0)
   Note: PROTEIN_ASSOCIATION:I3M17.fsa_assembly.RAST.CDS.1654

26. NIRBD RXNc (I3M17_Kbase.sbml_R_rxn00568_c0)
   5 H plus + 3 NADH + Nitrite → 3 NAD + 2 H2O + NH3  (cytosol_0)
   Note: PROTEIN_ASSOCIATION:(I3M17.fsa_assembly.RAST.CDS.3893 or (I3M17.fsa_assembly.RAST.CDS.3901 and I3M17.fsa_assembly.RAST.CDS.3902 and I3M17.fsa_assembly.RAST.CDS.3906))

27. NADH dehydrogenase menaquinone 8 0 protons (I3M17_Kbase.sbml_R_rxn08971_c0)
   H plus + NADH + Menaquinone 8 → NAD + Menaquinol 8  (cytosol_0)
   Note: PROTEIN_ASSOCIATION:(I3M17.fsa_assembly.RAST.CDS.2570 or I3M17.fsa_assembly.RAST.CDS.5153)

28. ADOMET DMK METHYLTRANSFER RXNc (I3M17_Kbase.sbml_R_rxn08130_c0)
   2 Demethylmenaquinol 8 + S Adenosyl L methionine ⇌ H plus + S Adenosyl homocysteine + Menaquinol 8  (cytosol_0)
   Note: PROTEIN_ASSOCIATION:I3M17.fsa_assembly.RAST.CDS.2687

29. S adenosyl L methionine uroporphyrinogen III C methyltransferase (I3M17_Kbase.sbml_R_rxn05005_c0)
   S Adenosyl L methionine + UroporphyrinogenIII ⇌ H plus + S Adenosyl homocysteine + Precorrin 1  (cytosol_0)
   Note: PROTEIN_ASSOCIATION:(I3M17.fsa_assembly.RAST.CDS.3903 or I3M17.fsa_assembly.RAST.CDS.2176)

30. S adenosyl L methionine precorrin 1 C methyltransferase (I3M17_Kbase.sbml_R_rxn05006_c0)
   S Adenosyl L methionine + Precorrin 1 ⇌ S Adenosyl homocysteine + Precorrin 2  (cytosol_0)
   Note: PROTEIN_ASSOCIATION:(I3M17.fsa_assembly.RAST.CDS.2176 or I3M17.fsa_assembly.RAST.CDS.3903)

31. S Adenosyl L homocysteine hydrolase (I3M17_Kbase.sbml_R_rxn00141_c0)
   H2O + S Adenosyl homocysteine ⇌ Adenosine + Homocysteine  (cytosol_0)
   Note: PROTEIN_ASSOCIATION:(I3M17.fsa_assembly.RAST.CDS.623 or I3M17.fsa_assembly.RAST.CDS.1871)

32. L Serine hydro lyase adding homocysteine (I3M17_Kbase.sbml_R_rxn00953_c0)
   L Serine + Homocysteine ⇌ H2O + Cystathionine  (cytosol_0)
   Note: PROTEIN_ASSOCIATION:I3M17.fsa_assembly.RAST.CDS.4878

33. L cystathionine cysteine lyase deaminating 2 oxobutanoate forming (I3M17_Kbase.sbml_R_rxn00742_c0)
   H2O + Cystathionine → L Cysteine + NH3 + 2 Oxobutyrate  (cytosol_0)
   Note: PROTEIN_ASSOCIATION:(I3M17.fsa_assembly.RAST.CDS.4265 or I3M17.fsa_assembly.RAST.CDS.2090)

34. 4 Phosphopantothenate L cysteine ligase (I3M17_Kbase.sbml_R_rxn09177_c0)
   CTP + L Cysteine + 4 phosphopantothenate → PPi + 2 H plus + CMP + R 4 Phosphopantothenoyl L cysteine  (cytosol_0)
   Note: PROTEIN_ASSOCIATION:I3M17.fsa_assembly.RAST.CDS.4732

35. D glyceraldehyde 3 phosphate NAD plus oxidoreductase phosphorylating (I3M17_Kbase.sbml_R_rxn00781_c0)
   NAD + Phosphate + Glyceraldehyde3 phosphate ⇌ H plus + NADH + 1 3 Bisphospho D glycerate  (cytosol_0)
   Note: PROTEIN_ASSOCIATION:I3M17.fsa_assembly.RAST.CDS.1382

36. acetaldehyde NAD plus oxidoreductase CoA acetylating (I3M17_Kbase.sbml_R_rxn00171_c0)
   CoA + NAD + Acetaldehyde ⇌ H plus + Acetyl CoA + NADH  (cytosol_0)
   Note: PROTEIN_ASSOCIATION:(I3M17.fsa_assembly.RAST.CDS.147 or I3M17.fsa_assembly.RAST.CDS.146 or I3M17.fsa_assembly.RAST.CDS.1209 or I3M17.fsa_assembly.RAST.CDS.483)

37. Acetyl CoA acetyl CoA C acetyltransferase (I3M17_Kbase.sbml_R_rxn00178_c0)
   2 Acetyl CoA → CoA + Acetoacetyl CoA  (cytosol_0)
   Note: PROTEIN_ASSOCIATION:I3M17.fsa_assembly.RAST.CDS.2859

38. S 3 Hydroxybutanoyl CoA NAD plus oxidoreductase (I3M17_Kbase.sbml_R_rxn01451_c0)
   NAD + S 3 Hydroxybutyryl CoA ⇌ H plus + NADH + Acetoacetyl CoA  (cytosol_0)
   Note: PROTEIN_ASSOCIATION:(I3M17.fsa_assembly.RAST.CDS.4197 or I3M17.fsa_assembly.RAST.CDS.2671 or I3M17.fsa_assembly.RAST.CDS.823)

39. ATP riboflavin 5 phosphotransferase (I3M17_Kbase.sbml_R_rxn00392_c0)
   ATP + Riboflavin ⇌ H plus + ADP + FMN  (cytosol_0)
   Note: PROTEIN_ASSOCIATION:I3M17.fsa_assembly.RAST.CDS.1159

40. ATP FMN adenylyltransferase (I3M17_Kbase.sbml_R_rxn00122_c0)
   ATP + FMN → PPi + FAD  (cytosol_0)
   Note: PROTEIN_ASSOCIATION:I3M17.fsa_assembly.RAST.CDS.1159

41. S 3 Hydroxytetradecanoyl CoA NAD plus oxidoreductase (I3M17_Kbase.sbml_R_rxn06777_c0)
   NAD + S 3 Hydroxytetradecanoyl CoA ⇌ H plus + NADH + 3 Oxotetradecanoyl CoA  (cytosol_0)
   Note: PROTEIN_ASSOCIATION:I3M17.fsa_assembly.RAST.CDS.2671

42. glycolate NADP plus oxidoreductase (I3M17_Kbase.sbml_R_rxn00324_c0)
   H plus + NADPH + Glyoxalate → NADP + Glycolate  (cytosol_0)
   Note: PROTEIN_ASSOCIATION:(I3M17.fsa_assembly.RAST.CDS.4305 or I3M17.fsa_assembly.RAST.CDS.4305)

43. ATP D tagatose 6 phosphate 1 phosphotransferase (I3M17_Kbase.sbml_R_rxn02314_c0)
   ATP + D Tagatose 6 phosphate ⇌ H plus + ADP + D Tagatose 1 6 biphosphate  (cytosol_0)
   Note: PROTEIN_ASSOCIATION:(I3M17.fsa_assembly.RAST.CDS.3875 or I3M17.fsa_assembly.RAST.CDS.733)

44. phosphate oxaloacetate carboxy lyase adding phosphatephosphoenolpyruvate forming (I3M17_Kbase.sbml_R_rxn00251_c0)
   H plus + Oxaloacetate + Phosphate ⇌ CO2 + Phosphoenolpyruvate + H2O  (cytosol_0)
   Note: PROTEIN_ASSOCIATION:I3M17.fsa_assembly.RAST.CDS.3321

45. 2 phospho D glycerate hydro lyase phosphoenolpyruvate forming (I3M17_Kbase.sbml_R_rxn00459_c0)
   2 Phospho D glycerate ⇌ Phosphoenolpyruvate + H2O  (cytosol_0)
   Note: PROTEIN_ASSOCIATION:I3M17.fsa_assembly.RAST.CDS.2931

46. phosphoenolpyruvate D arabinose 5 phosphate C 1 carboxyvinyltransferase phosphate hydrolysing 2 carboxy 2 oxoethyl forming (I3M17_Kbase.sbml_R_rxn02331_c0)
   Phosphoenolpyruvate + H2O + D Arabinose5 phosphate → Phosphate + 3 Deoxy D manno octulosonate8 phosphate  (cytosol_0)
   Note: PROTEIN_ASSOCIATION:I3M17.fsa_assembly.RAST.CDS.2099

47. 3 Deoxy D manno octulosonate 8 phosphate 8 phosphohydrolase (I3M17_Kbase.sbml_R_rxn02404_c0)
   H2O + 3 Deoxy D manno octulosonate8 phosphate → Phosphate + KDO  (cytosol_0)
   Note: PROTEIN_ASSOCIATION:I3M17.fsa_assembly.RAST.CDS.2098

48. CTP 3 deoxy D manno octulosonate cytidylyltransferase (I3M17_Kbase.sbml_R_rxn02405_c0)
   CTP + KDO → PPi + H plus + CMP KDO  (cytosol_0)
   Note: PROTEIN_ASSOCIATION:I3M17.fsa_assembly.RAST.CDS.1147

49. carbonate hydro lyase carbon dioxide forming (I3M17_Kbase.sbml_R_rxn00102_c0)
   H plus + H2CO3 ⇌ CO2 + H2O  (cytosol_0)
   Note: PROTEIN_ASSOCIATION:(I3M17.fsa_assembly.RAST.CDS.1378 or I3M17.fsa_assembly.RAST.CDS.198 or I3M17.fsa_assembly.RAST.CDS.3752)

50. Glycolate NAD plus oxidoreductase (I3M17_Kbase.sbml_R_rxn00512_c0)
   H plus + NADH + Glyoxalate → NAD + Glycolate  (cytosol_0)
   Note: PROTEIN_ASSOCIATION:I3M17.fsa_assembly.RAST.CDS.4305

51. ethanol NAD plus oxidoreductase (I3M17_Kbase.sbml_R_rxn00543_c0)
   NAD + Ethanol ⇌ H plus + NADH + Acetaldehyde  (cytosol_0)
   Note: PROTEIN_ASSOCIATION:(I3M17.fsa_assembly.RAST.CDS.147 or I3M17.fsa_assembly.RAST.CDS.483 or I3M17.fsa_assembly.RAST.CDS.1209 or I3M17.fsa_assembly.RAST.CDS.146)

52. dihydronicotinamide adenine dinucleotide coenzyme Q reductase (I3M17_Kbase.sbml_R_rxn08975_c0)
   H plus + NADH + Ubiquinone 8 → NAD + Ubiquinol 8  (cytosol_0)
   Note: PROTEIN_ASSOCIATION:(I3M17.fsa_assembly.RAST.CDS.2570 or I3M17.fsa_assembly.RAST.CDS.5153 or I3M17.fsa_assembly.RAST.CDS.1899)

53. ATP D ribose 5 phosphate diphosphotransferase (I3M17_Kbase.sbml_R_rxn00770_c0)
   ATP + ribose 5 phosphate ⇌ H plus + PRPP + AMP  (cytosol_0)
   Note: PROTEIN_ASSOCIATION:I3M17.fsa_assembly.RAST.CDS.3134

54. Isocitrate NADP plus oxidoreductase (I3M17_Kbase.sbml_R_rxn01387_c0)
   NADP + Isocitrate ⇌ H plus + NADPH + Oxalosuccinate  (cytosol_0)
   Note: PROTEIN_ASSOCIATION:(I3M17.fsa_assembly.RAST.CDS.2756 or I3M17.fsa_assembly.RAST.CDS.825)

55. S hydroxyhexanoyl CoA NAD plus oxidoreductase (I3M17_Kbase.sbml_R_rxn03249_c0)
   NAD + S Hydroxyhexanoyl CoA ⇌ H plus + NADH + 3 Oxohexanoyl CoA  (cytosol_0)
   Note: PROTEIN_ASSOCIATION:(I3M17.fsa_assembly.RAST.CDS.4197 or I3M17.fsa_assembly.RAST.CDS.2671)

56. Nitrite reductase NADPH (I3M17_Kbase.sbml_R_rxn00569_c0)
   5 H plus + Nitrite + 3 NADPH → 3 NADP + 2 H2O + NH3  (cytosol_0)
   Note: PROTEIN_ASSOCIATION:(I3M17.fsa_assembly.RAST.CDS.3902 or I3M17.fsa_assembly.RAST.CDS.3893 or I3M17.fsa_assembly.RAST.CDS.3901)

57. ATP NAD plus 2 phosphotransferase (I3M17_Kbase.sbml_R_rxn00077_c0)
   ATP + NAD ⇌ H plus + ADP + NADP  (cytosol_0)
   Note: PROTEIN_ASSOCIATION:I3M17.fsa_assembly.RAST.CDS.2719

58. 3 Hydroxy 2 methylpropanoate NAD plus oxidoreductase (I3M17_Kbase.sbml_R_rxn01480_c0)
   NAD + 3 Hydroxyisobutyrate ⇌ H plus + NADH + 3 Oxo 2 methylpropanoate  (cytosol_0)
   Note: PROTEIN_ASSOCIATION:I3M17.fsa_assembly.RAST.CDS.4197

59. Dihydrolipoamide NAD plus oxidoreductase (I3M17_Kbase.sbml_R_rxn01241_c0)
   NAD + Dihydrolipoamide ⇌ H plus + Lipoamide + NADH  (cytosol_0)
   Note: PROTEIN_ASSOCIATION:(I3M17.fsa_assembly.RAST.CDS.1654 or I3M17.fsa_assembly.RAST.CDS.1654 or I3M17.fsa_assembly.RAST.CDS.3054)

60. Glycerol NAD plus oxidoreductase (I3M17_Kbase.sbml_R_rxn00763_c0)
   NAD + Glycerol ⇌ H plus + NADH + D Glyceraldehyde  (cytosol_0)
   Note: PROTEIN_ASSOCIATION:(I3M17.fsa_assembly.RAST.CDS.146 or I3M17.fsa_assembly.RAST.CDS.483 or I3M17.fsa_assembly.RAST.CDS.1209 or I3M17.fsa_assembly.RAST.CDS.147)

61. protein dithiol NADP plus oxidoreductase (I3M17_Kbase.sbml_R_rxn06526_c0)
   NADP + Protein dithiol ⇌ H plus + NADPH + Protein disulfide  (cytosol_0)
   Note: PROTEIN_ASSOCIATION:(I3M17.fsa_assembly.RAST.CDS.2581 or I3M17.fsa_assembly.RAST.CDS.2363)

62. protoheme ferro lyase protoporphyrin forming (I3M17_Kbase.sbml_R_rxn00224_c0)
   Fe2 plus + Protoporphyrin ⇌ 2 H plus + Heme  (cytosol_0)
   Note: PROTEIN_ASSOCIATION:I3M17.fsa_assembly.RAST.CDS.2583

63. protoheme IX farnesyltransferase (I3M17_Kbase.sbml_R_rxn05120_c0)
   H2O + Farnesyldiphosphate + Heme → PPi + H plus + hemeO  (cytosol_0)
   Note: PROTEIN_ASSOCIATION:I3M17.fsa_assembly.RAST.CDS.4425

64. S Lactate NAD plus oxidoreductase (I3M17_Kbase.sbml_R_rxn00499_c0)
   H plus + NADH + Pyruvate → NAD + L Lactate  (cytosol_0)
   Note: PROTEIN_ASSOCIATION:Unknown

65. S lactaldehyde NAD plus oxidoreductase (I3M17_Kbase.sbml_R_rxn01053_c0)
   NAD + H2O + L Lactaldehyde ⇌ 2 H plus + NADH + L Lactate  (cytosol_0)
   Note: PROTEIN_ASSOCIATION:I3M17.fsa_assembly.RAST.CDS.2455

66. ATP CMP phosphotransferase (I3M17_Kbase.sbml_R_rxn00364_c0)
   H plus + ATP + CMP ⇌ ADP + CDP  (cytosol_0)
   Note: PROTEIN_ASSOCIATION:I3M17.fsa_assembly.RAST.CDS.3394

67. 2 Deoxycytidine diphosphate oxidized thioredoxin 2 oxidoreductase (I3M17_Kbase.sbml_R_rxn06076_c0)
   CDP + trdrd → dCDP + H2O + trdox  (cytosol_0)
   Note: PROTEIN_ASSOCIATION:(I3M17.fsa_assembly.RAST.CDS.3560 or I3M17.fsa_assembly.RAST.CDS.3559)

68. ATP dCDP phosphotransferase (I3M17_Kbase.sbml_R_rxn01673_c0)
   ATP + dCDP ⇌ ADP + dCTP  (cytosol_0)
   Note: PROTEIN_ASSOCIATION:I3M17.fsa_assembly.RAST.CDS.2529

69. dCTP cytidine 5 phosphotransferase (I3M17_Kbase.sbml_R_rxn01705_c0)
   dCTP + Cytidine ⇌ H plus + CMP + dCDP  (cytosol_0)
   Note: PROTEIN_ASSOCIATION:I3M17.fsa_assembly.RAST.CDS.4935

70. 7 methyl trans oct 2 enoyl ACP NAD plus oxidoreductase A specific (I3M17_Kbase.sbml_R_rxn05440_c0)
   H plus + NADH + 7 methyl trans oct 2 enoyl ACP → NAD + 7 methyl octanoyl ACP  (cytosol_0)
   Note: PROTEIN_ASSOCIATION:I3M17.fsa_assembly.RAST.CDS.4736

71. S 3 Hydroxyhexadecanoyl CoA NAD plus oxidoreductase (I3M17_Kbase.sbml_R_rxn03239_c0)
   NAD + S 3 Hydroxyhexadecanoyl CoA ⇌ H plus + NADH + 3 Oxopalmitoyl CoA  (cytosol_0)
   Note: PROTEIN_ASSOCIATION:I3M17.fsa_assembly.RAST.CDS.2671

72. ATP dCMP phosphotransferase (I3M17_Kbase.sbml_R_rxn01219_c0)
   H plus + ATP + dCMP ⇌ ADP + dCDP  (cytosol_0)
   Note: PROTEIN_ASSOCIATION:I3M17.fsa_assembly.RAST.CDS.3394

73. dCTP uridine 5 phosphotransferase (I3M17_Kbase.sbml_R_rxn01674_c0)
   dCTP + Uridine ⇌ H plus + dCDP + UMP  (cytosol_0)
   Note: PROTEIN_ASSOCIATION:I3M17.fsa_assembly.RAST.CDS.4935

74. UDP glucose NAD plus 6 oxidoreductase (I3M17_Kbase.sbml_R_rxn00211_c0)
   UDP glucose + 2 NAD + H2O ⇌ 3 H plus + 2 NADH + UDPglucuronate  (cytosol_0)
   Note: PROTEIN_ASSOCIATION:I3M17.fsa_assembly.RAST.CDS.4075

75. 5 Hydroxykynurenamine decarboxy lyase (I3M17_Kbase.sbml_R_rxn03360_c0)
   CO2 + 5 Hydroxykynurenamine ⇌ H plus + 5 Hydroxykynurenine  (cytosol_0)
   Note: PROTEIN_ASSOCIATION:I3M17.fsa_assembly.RAST.CDS.2335

76. Uroporphyrinogen I carboxy lyase (I3M17_Kbase.sbml_R_rxn03384_c0)
   4 H plus + UroporphyrinogenI → 4 CO2 + CoproporphyrinogenI  (cytosol_0)
   Note: PROTEIN_ASSOCIATION:I3M17.fsa_assembly.RAST.CDS.4256

77. 1 tetradecanoyl sn glycerol 3 phosphate O acyltransferase n C14 0 (I3M17_Kbase.sbml_R_rxn08084_c0)
   H plus + Myristoyl ACP + 1 tetradecanoyl sn glycerol 3 phosphate → ACP + 1 2 ditetradecanoyl sn glycerol 3 phosphate  (cytosol_0)
   Note: PROTEIN_ASSOCIATION:I3M17.fsa_assembly.RAST.CDS.2131

78. Acyl carrier protein acetyltransferase (I3M17_Kbase.sbml_R_rxn05457_c0)
   CoA + Myristoyl ACP ⇌ Myristoyl CoA + ACP  (cytosol_0)
   Note: PROTEIN_ASSOCIATION:(I3M17.fsa_assembly.RAST.CDS.1639 or I3M17.fsa_assembly.RAST.CDS.2031)

79. myristoyl CoA acetylCoA C myristoyltransferase (I3M17_Kbase.sbml_R_rxn02804_c0)
   Acetyl CoA + Myristoyl CoA ⇌ CoA + 3 Oxopalmitoyl CoA  (cytosol_0)
   Note: PROTEIN_ASSOCIATION:I3M17.fsa_assembly.RAST.CDS.2672

80. myristoyl glycerol 3 phosphate O acyltransferase (I3M17_Kbase.sbml_R_rxn10203_c0)
   Myristoyl CoA + Glycerol 3 phosphate → CoA + 1 tetradecanoyl sn glycerol 3 phosphate  (cytosol_0)
   Note: PROTEIN_ASSOCIATION:I3M17.fsa_assembly.RAST.CDS.2813

81. stearyl ACP acyl carrier protein transferase (I3M17_Kbase.sbml_R_rxn05459_c0)
   H plus + CoA + Octodecanoyl ACP ⇌ ACP + strcoa  (cytosol_0)
   Note: PROTEIN_ASSOCIATION:(I3M17.fsa_assembly.RAST.CDS.2031 or I3M17.fsa_assembly.RAST.CDS.1639)

82. acyl CoA sn glycerol 3 phosphate 1 O acyltransferase (I3M17_Kbase.sbml_R_rxn10204_c0)
   Glycerol 3 phosphate + strcoa → CoA + 1 octadecanoyl sn glycerol 3 phosphate  (cytosol_0)
   Note: PROTEIN_ASSOCIATION:I3M17.fsa_assembly.RAST.CDS.2813

83. acyl acyl carrier protein synthetase n C16 1 (I3M17_Kbase.sbml_R_rxn08017_c0)
   ATP + ACP + hexadecenoate → PPi + 2 H plus + AMP + Hexadecenoyl ACP  (cytosol_0)
   Note: PROTEIN_ASSOCIATION:I3M17.fsa_assembly.RAST.CDS.723

84. 15 methyl trans hexa dec 2 enoyl ACP NAD plus oxidoreductase A specific (I3M17_Kbase.sbml_R_rxn05444_c0)
   H plus + NADH + 15 methyl trans hexa dec 2 enoyl ACP → NAD + 15 methyl hexa decanoyl ACP  (cytosol_0)
   Note: PROTEIN_ASSOCIATION:I3M17.fsa_assembly.RAST.CDS.4736

85. orotidine 5 phosphate carboxy lyase UMP forming (I3M17_Kbase.sbml_R_rxn00710_c0)
   H plus + Orotidylic acid → CO2 + UMP  (cytosol_0)
   Note: PROTEIN_ASSOCIATION:I3M17.fsa_assembly.RAST.CDS.3412

86. dATP uridine 5 phosphotransferase (I3M17_Kbase.sbml_R_rxn01129_c0)
   dATP + Uridine ⇌ H plus + UMP + dADP  (cytosol_0)
   Note: PROTEIN_ASSOCIATION:I3M17.fsa_assembly.RAST.CDS.4935

87. 5 methyltetrahydrofolate NADP plus oxidoreductase (I3M17_Kbase.sbml_R_rxn00910_c0)
   NADP + 5 Methyltetrahydrofolate ⇌ H plus + NADPH + 5 10 Methylenetetrahydrofolate  (cytosol_0)
   Note: PROTEIN_ASSOCIATION:I3M17.fsa_assembly.RAST.CDS.3077

88. 6 methyl trans oct 2 enoyl ACP NAD plus oxidoreductase A specific (I3M17_Kbase.sbml_R_rxn05434_c0)
   H plus + NADH + 6 methyl trans oct 2 enoyl ACP → NAD + 6 methyl octanoyl ACP  (cytosol_0)
   Note: PROTEIN_ASSOCIATION:I3M17.fsa_assembly.RAST.CDS.4736

89. carbamoyl phosphate N2 succinyl L ornithine carbamoyltransferase (I3M17_Kbase.sbml_R_rxn14372_c0)
   H plus + Carbamoylphosphate + N2 Succinyl L ornithine → Phosphate + N Succinyl L citrulline  (cytosol_0)
   Note: PROTEIN_ASSOCIATION:I3M17.fsa_assembly.RAST.CDS.1221

90. hexanoyl acyl carrier protein malonyl acyl carrier protein C acyltransferase decarboxylating (I3M17_Kbase.sbml_R_rxn05350_c0)
   H plus + Malonyl acyl carrierprotein + Hexanoyl ACP → CO2 + ACP + 3 oxooctanoyl acp  (cytosol_0)
   Note: PROTEIN_ASSOCIATION:(I3M17.fsa_assembly.RAST.CDS.722 or I3M17.fsa_assembly.RAST.CDS.4843)

91. 3R 3 Hydroxyoctanoyl acyl carrier protein NADP plus oxidoreductase (I3M17_Kbase.sbml_R_rxn05341_c0)
   NADP + R 3 Hydroxyoctanoyl acyl carrier protein ⇌ H plus + NADPH + 3 oxooctanoyl acp  (cytosol_0)
   Note: PROTEIN_ASSOCIATION:I3M17.fsa_assembly.RAST.CDS.1653

92. Phosphatidylserine decarboxylase n C14 0 (I3M17_Kbase.sbml_R_rxn09198_c0)
   2 H plus + phosphatidylserine ditetradecanoyl → CO2 + phosphatidylethanolamine ditetradecanoyl  (cytosol_0)
   Note: PROTEIN_ASSOCIATION:I3M17.fsa_assembly.RAST.CDS.4776

93. carbamate hydro lyase (I3M17_Kbase.sbml_R_rxn05064_c0)
   2 H plus + Carbamate → CO2 + NH3  (cytosol_0)
   Note: PROTEIN_ASSOCIATION:Unknown

94. R04049 (I3M17_Kbase.sbml_R_rxn02842_c0)
   NAD + 2 Deoxy D gluconate ⇌ H plus + NADH + 3 Dehydro 2 deoxy D gluconate  (cytosol_0)
   Note: PROTEIN_ASSOCIATION:I3M17.fsa_assembly.RAST.CDS.142

95. 12 methyl trans tetra dec 2 enoyl ACP NAD plus oxidoreductase A specific (I3M17_Kbase.sbml_R_rxn05437_c0)
   H plus + NADH + 12 methyl trans tetra dec 2 enoyl ACP → NAD + 12 methyl tetra decanoyl ACP  (cytosol_0)
   Note: PROTEIN_ASSOCIATION:I3M17.fsa_assembly.RAST.CDS.4736

96. quinone reductase (I3M17_Kbase.sbml_R_rxn08976_c0)
   H plus + NADH + 2 Demethylmenaquinone 8 → NAD + 2 Demethylmenaquinol 8  (cytosol_0)
   Note: PROTEIN_ASSOCIATION:(I3M17.fsa_assembly.RAST.CDS.2570 or I3M17.fsa_assembly.RAST.CDS.5153)

97. fumarate reductase (I3M17_Kbase.sbml_R_rxn08528_c0)
   Fumarate + 2 Demethylmenaquinol 8 → Succinate + 2 Demethylmenaquinone 8  (cytosol_0)
   Note: PROTEIN_ASSOCIATION:Unknown

98. Succinate CoA ligase ADP forming (I3M17_Kbase.sbml_R_rxn00285_c0)
   CoA + ATP + Succinate ⇌ ADP + Phosphate + Succinyl CoA  (cytosol_0)
   Note: PROTEIN_ASSOCIATION:(I3M17.fsa_assembly.RAST.CDS.4100 and I3M17.fsa_assembly.RAST.CDS.1389)

99. succinyl CoA enzyme N6 dihydrolipoyllysine S succinyltransferase (I3M17_Kbase.sbml_R_rxn01872_c0)
   Dihydrolipoamide + Succinyl CoA ⇌ CoA + S Succinyldihydrolipoamide  (cytosol_0)
   Note: PROTEIN_ASSOCIATION:I3M17.fsa_assembly.RAST.CDS.3053

100. Succinyl CoA 3 oxoadipate CoA transferase (I3M17_Kbase.sbml_R_rxn02143_c0)
   5 H plus + Succinyl CoA + 3 Oxoadipate ⇌ Succinate + 3 Oxoadipyl CoA  (cytosol_0)
   Note: PROTEIN_ASSOCIATION:(I3M17.fsa_assembly.RAST.CDS.1157 or I3M17.fsa_assembly.RAST.CDS.1158)

101. fumarate reductase complex ie FRD involved in anaerobic respiration repressed in aerobic respiration (I3M17_Kbase.sbml_R_rxn09272_c0)
   Ubiquinone 8 + Succinate → Fumarate + Ubiquinol 8  (cytosol_0)
   Note: PROTEIN_ASSOCIATION:((I3M17.fsa_assembly.RAST.CDS.2026 or I3M17.fsa_assembly.RAST.CDS.2836) or (I3M17.fsa_assembly.RAST.CDS.2835 or I3M17.fsa_assembly.RAST.CDS.2027) or I3M17.fsa_assembly.RAST.CDS.2028)

102. S malate hydro lyase fumarate forming (I3M17_Kbase.sbml_R_rxn00799_c0)
   L Malate ⇌ Fumarate + H2O  (cytosol_0)
   Note: PROTEIN_ASSOCIATION:I3M17.fsa_assembly.RAST.CDS.2167

103. N6 1 2 dicarboxyethylAMP AMP lyase fumarate forming (I3M17_Kbase.sbml_R_rxn00800_c0)
   Adenylosuccinate ⇌ Fumarate + AMP  (cytosol_0)
   Note: PROTEIN_ASSOCIATION:(I3M17.fsa_assembly.RAST.CDS.4224 or I3M17.fsa_assembly.RAST.CDS.4224)

104. 2 Nomega L argininosuccinate arginine lyase fumarate forming (I3M17_Kbase.sbml_R_rxn00802_c0)
   L Argininosuccinate ⇌ Fumarate + L Arginine  (cytosol_0)
   Note: PROTEIN_ASSOCIATION:I3M17.fsa_assembly.RAST.CDS.1218

105. L Arginine iminohydrolase (I3M17_Kbase.sbml_R_rxn00395_c0)
   H2O + L Arginine → NH3 + Citrulline  (cytosol_0)
   Note: PROTEIN_ASSOCIATION:I3M17.fsa_assembly.RAST.CDS.2909

106. L Citrulline L aspartate ligase AMP forming (I3M17_Kbase.sbml_R_rxn01434_c0)
   ATP + L Aspartate + Citrulline → PPi + 2 H plus + AMP + L Argininosuccinate  (cytosol_0)
   Note: PROTEIN_ASSOCIATION:I3M17.fsa_assembly.RAST.CDS.1224

107. Phosphatidylserine decarboxylase n C18 0 (I3M17_Kbase.sbml_R_rxn09202_c0)
   2 H plus + phosphatidylserine dioctadecanoyl → CO2 + phosphatidylethanolamine dioctadecanoyl  (cytosol_0)
   Note: PROTEIN_ASSOCIATION:I3M17.fsa_assembly.RAST.CDS.4776

108. ATP AMP phosphotransferase (I3M17_Kbase.sbml_R_rxn00097_c0)
   H plus + ATP + AMP ⇌ 2 ADP  (cytosol_0)
   Note: PROTEIN_ASSOCIATION:I3M17.fsa_assembly.RAST.CDS.2202

109. dCMP aminohydrolase (I3M17_Kbase.sbml_R_rxn01217_c0)
   H plus + H2O + dCMP → NH3 + dUMP  (cytosol_0)
   Note: PROTEIN_ASSOCIATION:I3M17.fsa_assembly.RAST.CDS.969

110. 2 Deoxyuridine 5 monophosphate phosphohydrolase (I3M17_Kbase.sbml_R_rxn01521_c0)
   H2O + dUMP → Phosphate + Deoxyuridine  (cytosol_0)
   Note: PROTEIN_ASSOCIATION:(I3M17.fsa_assembly.RAST.CDS.1838 or I3M17.fsa_assembly.RAST.CDS.1838 or (I3M17.fsa_assembly.RAST.CDS.2837 or I3M17.fsa_assembly.RAST.CDS.4344))

111. ATP deoxyuridine 5 phosphotransferase (I3M17_Kbase.sbml_R_rxn01518_c0)
   ATP + Deoxyuridine → H plus + ADP + dUMP  (cytosol_0)
   Note: PROTEIN_ASSOCIATION:I3M17.fsa_assembly.RAST.CDS.1050

112. Dodecanoyl acyl carrier protein malonyl CoA C acyltransferasedecarboxylating oxoacyl and enoyl reducing (I3M17_Kbase.sbml_R_rxn05324_c0)
   2 H plus + NADH + 2E Dodecenoyl acp → NAD + Dodecanoyl ACP  (cytosol_0)
   Note: PROTEIN_ASSOCIATION:I3M17.fsa_assembly.RAST.CDS.4736

113. dodecanoyl acyl carrier protein malonyl acyl carrier protein C acyltransferase decarboxylating (I3M17_Kbase.sbml_R_rxn05345_c0)
   Malonyl acyl carrierprotein + Dodecanoyl ACP → CO2 + ACP + 3 oxotetradecanoyl acp  (cytosol_0)
   Note: PROTEIN_ASSOCIATION:(I3M17.fsa_assembly.RAST.CDS.722 or I3M17.fsa_assembly.RAST.CDS.4843)

114. 3R 3 Hydroxytetradecanoyl acyl carrier protein NADP plus oxidoreductase (I3M17_Kbase.sbml_R_rxn05342_c0)
   NADP + HMA ⇌ NADPH + 3 oxotetradecanoyl acp  (cytosol_0)
   Note: PROTEIN_ASSOCIATION:I3M17.fsa_assembly.RAST.CDS.1653

115. Acyl carrier protein acetyltransferase (I3M17_Kbase.sbml_R_rxn05458_c0)
   H plus + CoA + hexadecanoyl acp ⇌ ACP + Palmitoyl CoA  (cytosol_0)
   Note: PROTEIN_ASSOCIATION:(I3M17.fsa_assembly.RAST.CDS.2031 or I3M17.fsa_assembly.RAST.CDS.1639)

116. glycerol 3 phosphate acyl coa acyltransferase 16 0 (I3M17_Kbase.sbml_R_rxn10202_c0)
   H plus + Glycerol 3 phosphate + Palmitoyl CoA → CoA + 1 hexadecanoyl sn glycerol 3 phosphate  (cytosol_0)
   Note: PROTEIN_ASSOCIATION:I3M17.fsa_assembly.RAST.CDS.2813

117. Acyl carrier protein 4 pantetheine phosphohydrolase (I3M17_Kbase.sbml_R_rxn06022_c0)
   H2O + ACP → 2 H plus + Phosphopantetheine + apo ACP  (cytosol_0)
   Note: PROTEIN_ASSOCIATION:I3M17.fsa_assembly.RAST.CDS.4887

118. ATP cobIyrinic acid a c diamide Cobeta adenosyltransferase (I3M17_Kbase.sbml_R_rxn03535_c0)
   H plus + ATP + CobIyrinate diamide → Triphosphate + Adenosyl cobyrinate diamide  (cytosol_0)
   Note: PROTEIN_ASSOCIATION:I3M17.fsa_assembly.RAST.CDS.2127

119. dGTP triphosphohydrolase (I3M17_Kbase.sbml_R_rxn01352_c0)
   H2O + dGTP ⇌ Triphosphate + Deoxyguanosine  (cytosol_0)
   Note: PROTEIN_ASSOCIATION:(I3M17.fsa_assembly.RAST.CDS.2047 or I3M17.fsa_assembly.RAST.CDS.4829)

120. ATP deoxyguanosine 5 phosphotransferase (I3M17_Kbase.sbml_R_rxn01444_c0)
   ATP + Deoxyguanosine → H plus + ADP + dGMP  (cytosol_0)
   Note: PROTEIN_ASSOCIATION:(I3M17.fsa_assembly.RAST.CDS.487 and I3M17.fsa_assembly.RAST.CDS.487)

121. Adenine aminohydrolase (I3M17_Kbase.sbml_R_rxn00926_c0)
   H plus + H2O + Adenine → HYXN + NH3  (cytosol_0)
   Note: PROTEIN_ASSOCIATION:I3M17.fsa_assembly.RAST.CDS.3395

122. IMP diphosphate phospho D ribosyltransferase (I3M17_Kbase.sbml_R_rxn00836_c0)
   PRPP + HYXN → PPi + H plus + IMP  (cytosol_0)
   Note: PROTEIN_ASSOCIATION:I3M17.fsa_assembly.RAST.CDS.2203

123. 1 Deoxy D xylulose 5 phosphate isomeroreductase (I3M17_Kbase.sbml_R_rxn03958_c0)
   NADP + 2 C methyl D erythritol4 phosphate ⇌ H plus + NADPH + 1 deoxy D xylulose5 phosphate  (cytosol_0)
   Note: PROTEIN_ASSOCIATION:I3M17.fsa_assembly.RAST.CDS.2111

124. NAD dependent threonine 4 phosphate dehydrogenase (I3M17_Kbase.sbml_R_rxn03951_c0)
   NAD + 4 Phosphonooxy threonine ⇌ H plus + NADH + 2 Amino 3 oxo 4 phosphonooxybutyrate  (cytosol_0)
   Note: PROTEIN_ASSOCIATION:I3M17.fsa_assembly.RAST.CDS.2134

125. 2S 3S 3 hydroxy 2 methylbutanoyl CoA NAD plus oxidoreductase (I3M17_Kbase.sbml_R_rxn02933_c0)
   NAD + 2 methyl 3 hydroxy butyryl CoA ⇌ H plus + NADH + 2 Methylacetoacetyl CoA  (cytosol_0)
   Note: PROTEIN_ASSOCIATION:I3M17.fsa_assembly.RAST.CDS.4197

126. dGTP pyruvate 2 O phosphotransferase (I3M17_Kbase.sbml_R_rxn01354_c0)
   Pyruvate + dGTP ⇌ H plus + Phosphoenolpyruvate + dGDP  (cytosol_0)
   Note: PROTEIN_ASSOCIATION:I3M17.fsa_assembly.RAST.CDS.725

127. Phosphoenolpyruvate UDP N acetyl D glucosamine 1 carboxyvinyl transferase (I3M17_Kbase.sbml_R_rxn00461_c0)
   UDP N acetylglucosamine + Phosphoenolpyruvate → Phosphate + UDP N acetylglucosamine enolpyruvate  (cytosol_0)
   Note: PROTEIN_ASSOCIATION:I3M17.fsa_assembly.RAST.CDS.2991

128. UDP N acetylmuramate NADP plus oxidoreductase (I3M17_Kbase.sbml_R_rxn02285_c0)
   NADP + UDP MurNAc ⇌ H plus + NADPH + UDP N acetylglucosamine enolpyruvate  (cytosol_0)
   Note: PROTEIN_ASSOCIATION:I3M17.fsa_assembly.RAST.CDS.970

129. sn Glycerol 3 phosphate NADP plus 2 oxidoreductase (I3M17_Kbase.sbml_R_rxn00612_c0)
   NADP + Glycerol 3 phosphate ⇌ H plus + NADPH + Glycerone phosphate  (cytosol_0)
   Note: PROTEIN_ASSOCIATION:I3M17.fsa_assembly.RAST.CDS.2812

130. 3 Hydroxyoctodecanoyl ACP NADP plus oxidoreductase (I3M17_Kbase.sbml_R_rxn05461_c0)
   H plus + NADPH + 3 Oxooctodecanoyl ACP ⇌ NADP + 3 Hydroxyoctodecanoyl ACP  (cytosol_0)
   Note: PROTEIN_ASSOCIATION:I3M17.fsa_assembly.RAST.CDS.1653

131. trans Octodec 2 enoyl ACP hydro lyase (I3M17_Kbase.sbml_R_rxn05462_c0)
   3 Hydroxyoctodecanoyl ACP ⇌ H2O + trans Octodec 2 enoyl ACP  (cytosol_0)
   Note: PROTEIN_ASSOCIATION:(I3M17.fsa_assembly.RAST.CDS.2049 or I3M17.fsa_assembly.RAST.CDS.1107)

132. L Histidinol NAD plus oxidoreductase (I3M17_Kbase.sbml_R_rxn02159_c0)
   NAD + L Histidinol ⇌ H plus + NADH + L Histidinal  (cytosol_0)
   Note: PROTEIN_ASSOCIATION:I3M17.fsa_assembly.RAST.CDS.1406

133. L Kynurenine NADPH oxygen oxidoreductase 3 hydroxylating (I3M17_Kbase.sbml_R_rxn01438_c0)
   H plus + NADPH + O2 + L Kynurenine → NADP + H2O + 3 Hydroxy L kynurenine  (cytosol_0)
   Note: PROTEIN_ASSOCIATION:I3M17.fsa_assembly.RAST.CDS.2545

134. 3 Hydroxy L kynurenine hydrolase (I3M17_Kbase.sbml_R_rxn01930_c0)
   H2O + 3 Hydroxy L kynurenine → H plus + L Alanine + 3 Hydroxyanthranilate  (cytosol_0)
   Note: PROTEIN_ASSOCIATION:I3M17.fsa_assembly.RAST.CDS.2544

135. RXN0 6977c (I3M17_Kbase.sbml_R_rxn12641_c0)
   H2O + L alanylglycine ⇌ Glycine + L Alanine  (cytosol_0)
   Note: PROTEIN_ASSOCIATION:(I3M17.fsa_assembly.RAST.CDS.3628 or I3M17.fsa_assembly.RAST.CDS.4394 or I3M17.fsa_assembly.RAST.CDS.2940)

136. RXN0 6987c (I3M17_Kbase.sbml_R_rxn12637_c0)
   H2O + gly asp L ⇌ Glycine + L Aspartate  (cytosol_0)
   Note: PROTEIN_ASSOCIATION:(I3M17.fsa_assembly.RAST.CDS.2940 or I3M17.fsa_assembly.RAST.CDS.4394 or I3M17.fsa_assembly.RAST.CDS.3628)

137. Gly Phe aminopeptidase (I3M17_Kbase.sbml_R_rxn12846_c0)
   H2O + Gly Phe ⇌ Glycine + L Phenylalanine  (cytosol_0)
   Note: PROTEIN_ASSOCIATION:(I3M17.fsa_assembly.RAST.CDS.2940 or I3M17.fsa_assembly.RAST.CDS.4394 or I3M17.fsa_assembly.RAST.CDS.3628)

138. 5 10 Methylenetetrahydrofolate glycine hydroxymethyltransferase (I3M17_Kbase.sbml_R_rxn00692_c0)
   H2O + Glycine + 5 10 Methylenetetrahydrofolate ⇌ L Serine + Tetrahydrofolate  (cytosol_0)
   Note: PROTEIN_ASSOCIATION:I3M17.fsa_assembly.RAST.CDS.2234

139. acetyl CoA L serine O acetyltransferase (I3M17_Kbase.sbml_R_rxn00423_c0)
   Acetyl CoA + L Serine → CoA + O Acetyl L serine  (cytosol_0)
   Note: PROTEIN_ASSOCIATION:(I3M17.fsa_assembly.RAST.CDS.2927 or I3M17.fsa_assembly.RAST.CDS.3860 or I3M17.fsa_assembly.RAST.CDS.3662)

140. O3 acetyl L serine thiosulfate 2 amino 2 carboxyethyltransferase reducing L cysteine forming (I3M17_Kbase.sbml_R_rxn05733_c0)
   O Acetyl L serine + H2S2O3 + trdrd → H plus + L Cysteine + Acetate + Sulfite + trdox  (cytosol_0)
   Note: PROTEIN_ASSOCIATION:I3M17.fsa_assembly.RAST.CDS.2926

141. Acetate CoA ligase AMP forming (I3M17_Kbase.sbml_R_rxn00175_c0)
   CoA + ATP + Acetate → PPi + H plus + Acetyl CoA + AMP  (cytosol_0)
   Note: PROTEIN_ASSOCIATION:I3M17.fsa_assembly.RAST.CDS.2429

142. butanoyl CoA acetyl CoA C butanoyltransferase (I3M17_Kbase.sbml_R_rxn00874_c0)
   Acetyl CoA + Butyryl CoA ⇌ CoA + 3 Oxohexanoyl CoA  (cytosol_0)
   Note: PROTEIN_ASSOCIATION:(I3M17.fsa_assembly.RAST.CDS.2859 or I3M17.fsa_assembly.RAST.CDS.2672)

143. acetyl CoA oxaloacetate C acetyltransferase thioester hydrolysing (I3M17_Kbase.sbml_R_rxn00256_c0)
   Acetyl CoA + Oxaloacetate + H2O → H plus + CoA + Citrate  (cytosol_0)
   Note: PROTEIN_ASSOCIATION:I3M17.fsa_assembly.RAST.CDS.1316

144. formamidopyrimidine nucleoside triphosphate amidohydrolase (I3M17_Kbase.sbml_R_rxn03419_c0)
   H2O + Formamidopyrimidine nucleoside triphosphate ⇌ H plus + Formate + 2 5 Diaminopyrimidine nucleoside triphosphate  (cytosol_0)
   Note: PROTEIN_ASSOCIATION:(I3M17.fsa_assembly.RAST.CDS.2104 or I3M17.fsa_assembly.RAST.CDS.2345)

145. Formate NAD plus oxidoreductase (I3M17_Kbase.sbml_R_rxn00371_c0)
   NAD + Formate → NADH + CO2  (cytosol_0)
   Note: PROTEIN_ASSOCIATION:I3M17.fsa_assembly.RAST.CDS.3843

146. glycerol 3 phosphate acyltransferase C18 0 (I3M17_Kbase.sbml_R_rxn08551_c0)
   H plus + Glycerol 3 phosphate + Octadecanoyl ACP → ACP + 1 octadecanoyl sn glycerol 3 phosphate  (cytosol_0)
   Note: PROTEIN_ASSOCIATION:I3M17.fsa_assembly.RAST.CDS.2813

147. Malonyl CoA acyl carrier protein S malonyltransferase (I3M17_Kbase.sbml_R_rxn05465_c0)
   H plus + ACP + Malonyl CoA ⇌ CoA + Malonyl acyl carrierprotein  (cytosol_0)
   Note: PROTEIN_ASSOCIATION:((I3M17.fsa_assembly.RAST.CDS.2031 or I3M17.fsa_assembly.RAST.CDS.1639) or I3M17.fsa_assembly.RAST.CDS.723)

148. butyryl acyl carrier protein malonyl acyl carrier protein C acyltransferase decarboxylating (I3M17_Kbase.sbml_R_rxn05346_c0)
   Butyryl ACP + Malonyl acyl carrierprotein → CO2 + ACP + 3 Oxohexanoyl acp  (cytosol_0)
   Note: PROTEIN_ASSOCIATION:(I3M17.fsa_assembly.RAST.CDS.722 or I3M17.fsa_assembly.RAST.CDS.4843)

149. 3R 3 Hydroxyhexanoyl acyl carrier protein NADP plus oxidoreductase (I3M17_Kbase.sbml_R_rxn05337_c0)
   NADP + D 3 Hydroxyhexanoyl acp ⇌ NADPH + 3 Oxohexanoyl acp  (cytosol_0)
   Note: PROTEIN_ASSOCIATION:I3M17.fsa_assembly.RAST.CDS.1653